Cardiolipin Biosynthesis CL(16:0/16:0/18:1(9Z)/18:2(9Z,11Z)) (SMP0205954)

Organism: Homo sapiens
Category: Metabolite Pathway / Metabolic

Reactions among these elements:
1. Dihydroxyacetone phosphate + NADH => Glycerol 3-phosphate + NAD; enzyme: Glycerol-3-phosphate dehydrogenase [NAD(+)], cytoplasmic (GPD1)
2. LysoPA(16:0/0:0) => PA(16:0/16:0); enzyme: Phosphatidate cytidylyltransferase 2
3. Cytidine triphosphate + PA(16:0/16:0) => Pyrophosphate + CDP-DG(16:0/16:0); enzyme: Phosphatidate cytidylyltransferase 2 (CDS2)
4. CDP-DG(16:0/16:0) => PGP(16:0/16:0); enzyme: CDP-diacylglycerol--glycerol-3-phosphate 3-phosphatidyltransferase, mitochondrial (PGS1)
5. PGP(16:0/16:0) => PG(16:0/16:0); enzyme: Phosphatidylglycerophosphatase and protein-tyrosine phosphatase 1 (PTPMT1)
6. PGP(16:0/16:0) + Water => PG(16:0/16:0) + Phosphate; enzyme: Phosphatidylglycerophosphatase and protein-tyrosine phosphatase 1 (PTPMT1)
7. CDP-DG(16:0/16:0) + Glycerol 3-phosphate => PGP(16:0/16:0) + Cytidine monophosphate; enzyme: CDP-diacylglycerol--glycerol-3-phosphate 3-phosphatidyltransferase, mitochondrial (PGS1)

Proteins:
Glycerol-3-phosphate dehydrogenase [NAD(+)], cytoplasmic (GPD1, P21695); 1-Acyl-sn-glycerol-3-phosphate acyltransferase epsilon (AGPAT5, Q9NUQ2); Phosphatidate cytidylyltransferase 2 (CDS2, O95674); CDP-diacylglycerol--glycerol-3-phosphate 3-phosphatidyltransferase, mitochondrial (PGS1, Q32NB8); Phosphatidylglycerophosphatase and protein-tyrosine phosphatase 1 (PTPMT1, Q8WUK0); Cardiolipin synthase (CRLS1, Q9UJA2); Glycerol-3-phosphate acyltransferase

Genes in the diagram:
GPAM

Metabolites:
CDP-DG(16:0/16:0); Coenzyme A; Cytidine monophosphate; Cytidine triphosphate; Dihydroxyacetone phosphate; Glycerol 3-phosphate; Hydrogen Ion; LysoPA(16:0/0:0); NAD; NADH; PA(16:0/16:0); PG(16:0/16:0); PGP(16:0/16:0); Phosphate; Pyrophosphate; Water

Description:
Cardiolipin (CL) is an important component of the inner mitochondrial membrane where it constitutes about 20% of the total lipid composition. It is essential for the optimal function of numerous enzymes that are involved in mitochondrial energy metabolism (Wikipedia). Cardiolipin biosynthesis occurs mainly in the mitochondria, but there also exists an alternative synthesis route for CDP-diacylglycerol that takes place in the endoplasmic reticulum. This second route may supplement this pathway. All membrane-localized enzymes are coloured dark green in the image. First, dihydroxyacetone phosphate (or glycerone phosphate) from glycolysis is used by the cytosolic enzyme glycerol-3-phosphate dehydrogenase [NAD(+)] to synthesize sn-glycerol 3-phosphate. Second, the mitochondrial outer membrane enzyme glycerol-3-phosphate acyltransferase esterifies an acyl-group to the sn-1 position of sn-glycerol 3-phosphate to form 1-acyl-sn-glycerol 3-phosphate (lysophosphatidic acid or LPA). Third, the enzyme 1-acyl-sn-glycerol-3-phosphate acyltransferase converts LPA into phosphatidic acid (PA or 1,2-diacyl-sn-glycerol 3-phosphate) by esterifying an acyl-group to the sn-2 position of the glycerol backbone. PA is then transferred to the inner mitochondrial membrane to continue cardiolipin synthesis. Fourth, magnesium-dependent phosphatidate cytidylyltransferase catalyzes the conversion of PA into CDP-diacylglycerol. Fifth, CDP-diacylglycerol--glycerol-3-phosphate 3-phosphatidyltransferase synthesizes phosphatidylglycerophosphate (PGP). Sixth, phosphatidylglycerophosphatase and protein-tyrosine phosphatase dephosphorylates PGP to form phosphatidylglycerol (PG). Last, cardiolipin synthase catalyzes the synthesis of cardiolipin by transferring a phosphatidyl group from a second CDP-diacylglycerol to PG. It requires a divalent metal cation cofactor.

References:
PMID 16678169, PMID 21173190, PMID 22409430, PMID 16460752, PMID 24549054, PMID 7772607, PMID 14702039, PMID 17974005